Reactions with no subsystem in Helicobacter pylori Hp P 26
Subsystem of AGORA2 Helicobacter pylori Hp P 26, a genome-scale metabolic model of Helicobacter pylori Hp P 26, version 2.01. It holds 1 reaction.

reaction | equation | compartment | EC | gene rule | PMID
bio1 | 0.0030965 10-Formyltetrahydrofolate + 0.0030965 2-Demethylmenaquinone 8 + 0.0030965 5-Methyltetrahydrofolate + 0.0030965 acyl carrier protein + 0.025011 Peptidoglycan polymer (n subunits) + 0.0030965 Adenosylcobalamin + 0.42793 L-alanine + 0.0030965 S-Adenosyl-L-methionine + 0.2467 L-arginine + 0.20083 L-asparagine + 0.20083 L-aspartate + 40.1102 ATP + 0.0030965 calcium(2+) + 0.0030965 Chloride + 0.010648 cardiolipin (tetraoctadecanoyl, n-C18:0) + 0.010648 cardiolipin (14-methyl-hexadecanoyl, anteiso-C17) + 0.010648 cardiolipin (15-methyl-hexadecanoyl, iso-C17) + 0.0030965 CoA + 0.0030965 Co2+ + 0.025011 core oligosaccharide lipid A + 0.084104 CTP + 0.0030965 Cu2+ + 0.076147 L-cysteine + 0.019547 dATP + 0.012497 dCTP + 0.012497 dGTP + DNA replication + 0.02504 dTDP-L-rhamnose + 0.019547 dTTP + 0.0030965 FAD + 0.0030965 Fe2+ + 0.0030965 Fe3+ + 0.21909 L-glutamine + 0.21909 L-glutamate + 0.50987 Glycine + 0.0030965 Reduced glutathione + 0.13541 GTP + 35.5403 H2O + 0.079264 L-histidine + 0.2418 L-isoleucine + 0.0030965 potassium + 0.02504 KDO(2)-lipid IV(A) with laurate + 0.37539 L-leucine + 0.28544 L-lysine + 0.1278 L-methionine + 0.0030965 magnesium + 0.0030965 Mn2+ + 0.0030965 Menaquinone 8 + 0.0030965 NAD+ + 0.0030965 NADP+ + 0.010648 phosphatidylethanolamine (dioctadecanoyl, n-C18:0) + 0.010648 Phosphatidylethanolamine (14-methyl-hexadecanoyl, anteiso-C17) + 0.010648 Phosphatidylethanolamine (15-methyl-hexadecanoyl, iso-C17) + 0.010648 Phosphatidylglycerol (dioctadecanoyl, n-C18:0) + 0.010648 Phosphatidylglycerol (14-methyl-hexadecanoyl, anteiso-C17) + 0.010648 Phosphatidylglycerol (15-methyl-hexadecanoyl, iso-C17) + 0.15452 L-phenylalanine + 0.0030965 Protoheme + 0.18435 L-proline + Protein biosynthesis + 0.0030965 Putrescine + 0.0030965 Pyridoxal 5-phosphate + 0.0030965 Ubiquinone-8 + 0.0030965 Riboflavin + RNA transcription + 0.17946 L-serine + 0.0030965 Siroheme + 0.0030965 sulfate + 0.0030965 Spermidine + 0.0030965 5,6,7,8-Tetrahydrofolate + 0.0030965 Thiamine diphosphate + 0.21107 L-threonine + 0.047202 L-tryptophan + 0.12068 L-tyrosine + 0.025011 Undecaprenyl diphosphate + 0.090832 UTP + 0.35223 L-valine + 0.0030965 Zinc => 0.025011 Peptidoglycan polymer (n-1 subunits) + 40 ADP + 0.0030965 apoprotein + Produced biomass + 0.0030965 Cobinamide + 0.0030965 5,6-Dimethylbenzimidazole + 40 H+ + 39.9969 phosphate + 0.48461 Diphosphate | cytoplasm | - | - | -